Sulfur metabolism in Escherichia coli KTE189
Subsystem of AGORA2 Escherichia coli KTE189, a genome-scale metabolic model of Escherichia coli KTE189, version 2.01. It holds 14 reactions and 22 genes.

1. S-Alkyl-L-cysteine S-oxide alkyl-sulfenate-lyase (ACOASL)
   S-Alkyl-L-cysteine S-oxide <=> 2-aminoacrylic acid + Alkyl sulfenate  (cytosol)
   Genes: A13O_RS03985 or WP_001314161.1

2. Adenosine phosphosulfate reductase (Menaquinol) (APSRmq), EC 1.8.4.8
   Menaquinol 8 + Phosphoadenosine phosphosulfate => 2 H+ + Menaquinone 8 + adenosine 3,5-bismonophosphate(4-) + Sulfite  (cytosol)
   Genes: 1181735.3.3124_12.peg

3. 3-Phosphoadenylylsulfate:triglucosyl-1-O-alkyl-2-O-acylglycerol 6-sulfotransferase (TGAAGST)
   alpha-D-Glucosyl-1,6-alpha-D-glucosyl-1,6-alpha-D-glucosyl-1,3-1-O- alkyl-2-O-acylglycerol + Phosphoadenosine phosphosulfate <=> 6-Sulfo-alpha-D-glucosyl-1,6-alpha-D-glucosyl-1,6-alpha-D-glucosyl- 1,3-1-O-alkyl-2-O-acylglycerol + H+ + adenosine 3,5-bismonophosphate(4-)  (cytosol)
   Genes: WP_001468196.1

4. sulfite reductase (NADPH2) (SULRi), EC 1.8.1.2
   5 H+ + 3 NADPH + Sulfite => 3 H2O + Hydrogen sulfide + 3 NADP+  (cytosol)
   Genes: 1181735.3.3125_14.peg or 1181735.3.3126_15.peg

5. Thiosulfate Sulfurtransferase (THSFST), EC 2.8.1.1
   hydrogen cyanide + thiosulfate(2-) <=> H+ + Sulfite + thiocyanate  (cytosol)
   Genes: A13O_RS01940

6. thiol-containing-reductant:hydroperoxide oxidoreductase (H2O2OR)
   2 Aryl thiol + Hydroperoxide <=> H2O + alcohol + Oxidized thiol-containing reductant (R-S-S-R)  (cytosol)
   Genes: WP_001068682.1

7. 2-mercaptoethanesulfonate,acetoacetate:NADP+ oxidoreductase (MESAAOR)
   Acetoacetate + Coenzyme M + NADP+ <=> CO2 + NADPH + 2-(2-Oxopropylthio)ethanesulfonate  (cytosol)
   Genes: WP_000537432.1

8. S-Methyl-3-phospho-1-thio-D-glycerate phosphohydrolase (MPTGPH)
   H2O + S-Methyl-3-phospho-1-thio-D-glycerate <=> H+ + S-Methyl-1-thio-D-glycerate + phosphate  (cytosol)
   Genes: WP_001031709.1 or A13O_RS02135

9. Sulfoacetaldehyde acetyltransferase (SACALDACT), EC 2.3.3.15
   phosphate + Sulfoacetaldehyde => Acetyl phosphate + H+ + Sulfite  (cytosol)
   Genes: A13O_RS17825 or WP_001285915.1

10. Sulfate adenyltransferase (SADT2), EC 2.7.7.4
   ATP + GTP + H2O + sulfate => 5-adenylyl sulfate(2-) + GDP + phosphate + Diphosphate  (cytosol)
   Genes: (WP_000372392.1 or A13O_RS05540) and A13O_RS05545

11. Taurine dioxygenase (TAUDO), EC 1.14.11.17
   2-Oxoglutarate + O2 + Taurine => Aminoacetaldehyde + CO2 + H+ + Sulfite + Succinate  (cytosol)
   Genes: A13O_RS17725

12. FMN-dependent monooxygenase taurine (TFMO2)
   Reduced FMN + O2 + Taurine => Aminoacetaldehyde + FMN + H2O + H+ + Sulfite  (cytosol)
   Genes: WP_000055976.1 or A13O_RS14675

13. AMP,sulfite:thioredoxin-disulfide oxidoreductase(adenosine-5-phosphosulfate-forming) (PAAMOR), EC 1.8.4.10
   H2O + Phosphoadenosine phosphosulfate + Reduced thioredoxin => AMP + 2 H+ + phosphate + Sulfite + Oxidized thioredoxin  (cytosol)
   Genes: A13O_RS05525 and unknown gene

14. Thioredoxin reductase (EC 1.8.1.9) (TRDRr)
   H+ + NADPH + Oxidized thioredoxin <=> NADP+ + Reduced thioredoxin  (cytosol)
   Genes: A13O_RS14990 or WP_001182766.1

Genes: A13O_RS03985, WP_001314161.1, 1181735.3.3124_12.peg, WP_001068682.1, WP_000537432.1, WP_001031709.1, A13O_RS02135, A13O_RS05525, A13O_RS17825, WP_001285915.1, WP_000372392.1, A13O_RS05540, A13O_RS05545, 1181735.3.3125_14.peg, 1181735.3.3126_15.peg, A13O_RS17725, WP_000055976.1, A13O_RS14675, WP_001468196.1, A13O_RS01940, A13O_RS14990, WP_001182766.1